Path2Models BMID000000141196: Glycerolipid metabolism
Organism: Frankia sp. (strain CcI3)
9 reactions and 17 genes.
The model assigns no subsystems; reactions are grouped by the KEGG pathway of their KEGG reaction, so a group may be only a fragment of its pathway. Arrows are two-way because the pipeline did not curate directions.

- H(+) + 3-phospho-D-glycerate + ADP ⇌ D-glycerate + ATP in the intracellular. ATP:(R)-glycerate 3-phosphotransferase (EC 2.7.1.31), encoded by Francci3_4457 or MetaCyc_GI1F_4526_MONOMER. KEGG R01514.
- H2O + D-glyceraldehyde + NAD(+) ⇌ 2 H(+) + NADH(2-) + D-glycerate in the intracellular. D-Glyceraldehyde:NAD+ oxidoreductase (EC 1.2.1.3), encoded by Francci3_2784 or Francci3_2872 or Francci3_2944 or MetaCyc_GI1F_2818_MONOMER or MetaCyc_GI1F_2978_MONOMER. KEGG R01752.
- CoA + a triacylglycerol ⇌ acyl-CoA + 1,2-diacyl-sn-glycerol in the intracellular. acyl-CoA:1,2-diacyl-sn-glycerol O-acyltransferase (EC 2.3.1.20), encoded by Francci3_1982 or Francci3_2484 or MetaCyc_GI1F_2014_MONOMER or MetaCyc_GI1F_2517_MONOMER. KEGG R02251.
- H2O + a triacylglycerol ⇌ H(+) + 1,2-diacyl-sn-glycerol + fatty acid anion in the intracellular. triacylglycerol acylhydrolase (EC 3.1.1.3, 3.1.1.34, 3.1.1.79), encoded by Francci3_1982 or Francci3_2484. KEGG R01369, R02250.
- H(+) + a 1,2-diacylglycerol-3-phosphate + ADP ⇌ ATP + 1,2-diacyl-sn-glycerol in the intracellular. ATP:1,2-diacylglycerol 3-phosphotransferase (EC 2.7.1.107), encoded by MetaCyc_GI1F_3807_MONOMER. KEGG R02240.
- a 1,2-diacylglycerol-3-phosphate + CoA ⇌ 1-acyl-sn-glycerol 3-phosphate + acyl-CoA in the intracellular. acyl-CoA:1-acyl-sn-glycerol-3-phosphate 2-O-acyltransferase (EC 2.3.1.51), encoded by Francci3_3088 or MetaCyc_GI1F_3125_MONOMER. KEGG R02241.
- CoA + 1-acyl-sn-glycerol 3-phosphate ⇌ acyl-CoA + sn-glycerol 3-phosphate(2-) in the intracellular. acyl-CoA:sn-glycerol-3-phosphate 1-O-acyltransferase (EC 2.3.1.15), encoded by Francci3_3602. KEGG R00851.
- H(+) + sn-glycerol 3-phosphate(2-) + ADP ⇌ ATP + alditol in the intracellular. ATP:glycerol 3-phosphotransferase (EC 2.7.1.30), encoded by Francci3_1657 or MetaCyc_GI1F_1689_MONOMER. KEGG R00847.
- H2O + sn-glycerol 3-phosphate(2-) ⇌ alditol + phosphate in the intracellular. sn-glycerol-3-phosphate phosphohydrolase (EC 3.1.3.21), encoded by Francci3_1657. KEGG R00841.

Genes: Francci3_4457, MetaCyc_GI1F_4526_MONOMER, Francci3_1982, Francci3_2484, MetaCyc_GI1F_2014_MONOMER, MetaCyc_GI1F_2517_MONOMER, Francci3_3088, MetaCyc_GI1F_3125_MONOMER, Francci3_3602, Francci3_1657, MetaCyc_GI1F_1689_MONOMER, Francci3_2784, Francci3_2872, Francci3_2944, MetaCyc_GI1F_2818_MONOMER, MetaCyc_GI1F_2978_MONOMER, MetaCyc_GI1F_3807_MONOMER